Amino Sugar and Nucleotide Sugar Metabolism II (SMP0427886)

Organism: Bacteroides eggerthii DSM 20697
Category: Metabolite Pathway / Metabolic
Propagated by homology from SMP0000906

Summary
The synthesis of amino sugars and nucleotide sugars starts with the phosphorylation of N-Acetylmuramic acid (MurNac) through its transport from the periplasmic space to the cytoplasm. Once in the cytoplasm, MurNac and water undergo a reversible reaction through a N-acetylmuramic acid 6-phosphate etherase, producing a D-lactic acid and N-Acetyl-D-Glucosamine 6-phosphate. This latter compound can also be introduced into the cytoplasm through a phosphorylating PTS permase in the inner membrane that allows for the transport of N-Acetyl-D-glucosamine from the periplasmic space. N-Acetyl-D-Glucosamine 6-phosphate can also be obtained from chitin dependent reactions. Chitin is hydrated through a bifunctional chitinase to produce chitobiose. This in turn gets hydrated by a beta-hexosaminidase to produce N-acetyl-D-glucosamine. The latter undergoes an atp dependent phosphorylation leading to the production of N-Acetyl-D-Glucosamine 6-phosphate. N-Acetyl-D-Glucosamine 6-phosphate is then be deacetylated in order to produce Glucosamine 6-phosphate through a N-acetylglucosamine-6-phosphate deacetylase. This compound can either be isomerized or deaminated into Beta-D-fructofuranose 6-phosphate through a glucosamine-fructose-6-phosphate aminotransferase and a glucosamine-6-phosphate deaminase respectively. Glucosamine 6-phosphate undergoes a reversible reaction to glucosamine 1 phosphate through a phosphoglucosamine mutase. This compound is then acetylated through a bifunctional protein glmU to produce a N-Acetyl glucosamine 1-phosphate. N-Acetyl glucosamine 1-phosphate enters the nucleotide sugar synthesis by reacting with UTP and hydrogen ion through a bifunctional protein glmU releasing pyrophosphate and a Uridine diphosphate-N-acetylglucosamine.This compound can either be isomerized into a UDP-N-acetyl-D-mannosamine or undergo a reaction with phosphoenolpyruvic acid through UDP-N-acetylglucosamine 1-carboxyvinyltransferase releasing a phosphate and a UDP-N-Acetyl-alpha-D-glucosamine-enolpyruvate. UDP-N-acetyl-D-mannosamine undergoes a NAD dependent dehydrogenation through a UDP-N-acetyl-D-mannosamine dehydrogenase, releasing NADH, a hydrogen ion and a UDP-N-Acetyl-alpha-D-mannosaminuronate, This compound is then used in the production of enterobacterial common antigens. UDP-N-Acetyl-alpha-D-glucosamine-enolpyruvate is reduced through a NADPH dependent UDP-N-acetylenolpyruvoylglucosamine reductase, releasing a NADP and a UDP-N-acetyl-alpha-D-muramate. This compound is involved in the D-glutamine and D-glutamate metabolism.